Pathway: Metabolic pathways - Planktothrix rubescens (part 1 of 6)
KEGG pathway prun01100
Organism: Planktothrix rubescens (Prokaryotes > Bacteria > Cyanobacteriota > Planktothrix)
Derived from the reference map by orthology, which does not show that the pathway is active here.
Class: Pathway map

## Fatty acid biosynthesis, elongation (module M00083, complete in this genome)
Step 1: Acetyl-[acyl-carrier protein] + Malonyl-[acyl-carrier protein] <=> Acetoacetyl-[acp]. Acetyl-[acyl-carrier protein] + Malonyl-[acyl-carrier protein] <=> Acetoacetyl-[acp] + CO2 + Acyl-carrier protein (R04355, EC 2.3.1.179). Catalysed by 3-oxoacyl-[acyl-carrier-protein] synthase II: fabF (PCC7821_02120), fabF (PCC7821_03455).
Step 2: Acetoacetyl-[acp] <=> (3R)-3-Hydroxybutanoyl-[acyl-carrier protein]. (3R)-3-Hydroxybutanoyl-[acyl-carrier protein] + NADP+ <=> Acetoacetyl-[acp] + NADPH + H+ (R04533, EC 1.1.1.100). Catalysed by 3-oxoacyl-[acyl-carrier protein] reductase: fabG (PCC7821_04695).
Step 3: (3R)-3-Hydroxybutanoyl-[acyl-carrier protein] <=> But-2-enoyl-[acyl-carrier protein]. (3R)-3-Hydroxybutanoyl-[acyl-carrier protein] <=> But-2-enoyl-[acyl-carrier protein] + H2O (R04428, EC 4.2.1.59). Catalysed by 3-hydroxyacyl-[acyl-carrier-protein] dehydratase: fabZ (PCC7821_00832).
Step 4: But-2-enoyl-[acyl-carrier protein] <=> Butyryl-[acp]. Butyryl-[acp] + NAD+ <=> But-2-enoyl-[acyl-carrier protein] + NADH + H+ (R04429, EC 1.3.1.9). Catalysed by enoyl-[acyl-carrier protein] reductase I: fabI (PCC7821_03847). Alternatively: Butyryl-[acp] + NADP+ <=> But-2-enoyl-[acyl-carrier protein] + NADPH + H+ (R04430, EC 1.3.1.10). Catalysed by enoyl-[acyl-carrier protein] reductase I: fabI.
Step 5: Butyryl-[acp] + Malonyl-[acyl-carrier protein] <=> 3-Oxohexanoyl-[acp]. Butyryl-[acp] + Malonyl-[acyl-carrier protein] <=> 3-Oxohexanoyl-[acp] + CO2 + Acyl-carrier protein (R04952, EC 2.3.1.179). Catalysed by 3-oxoacyl-[acyl-carrier-protein] synthase II: fabF.
Step 6: 3-Oxohexanoyl-[acp] <=> (3R)-3-Hydroxyhexanoyl-[acyl-carrier protein]. (3R)-3-Hydroxyhexanoyl-[acyl-carrier protein] + NADP+ <=> 3-Oxohexanoyl-[acp] + NADPH + H+ (R04953, EC 1.1.1.100). Catalysed by 3-oxoacyl-[acyl-carrier protein] reductase: fabG.
Step 7: (3R)-3-Hydroxyhexanoyl-[acyl-carrier protein] <=> trans-Hex-2-enoyl-[acp]. (3R)-3-Hydroxyhexanoyl-[acyl-carrier protein] <=> trans-Hex-2-enoyl-[acp] + H2O (R04954, EC 4.2.1.59). Catalysed by 3-hydroxyacyl-[acyl-carrier-protein] dehydratase: fabZ.
Step 8: trans-Hex-2-enoyl-[acp] <=> Hexanoyl-[acp]. Hexanoyl-[acp] + NAD+ <=> trans-Hex-2-enoyl-[acp] + NADH + H+ (R04955, EC 1.3.1.9). Catalysed by enoyl-[acyl-carrier protein] reductase I: fabI. Alternatively: Hexanoyl-[acp] + NADP+ <=> trans-Hex-2-enoyl-[acp] + NADPH + H+ (R04956, EC 1.3.1.10). Catalysed by enoyl-[acyl-carrier protein] reductase I: fabI.
Step 9: Hexanoyl-[acp] + Malonyl-[acyl-carrier protein] <=> 3-Oxooctanoyl-[acp]. Hexanoyl-[acp] + Malonyl-[acyl-carrier protein] <=> 3-Oxooctanoyl-[acp] + CO2 + Acyl-carrier protein (R04957, EC 2.3.1.179). Catalysed by 3-oxoacyl-[acyl-carrier-protein] synthase II: fabF.
Step 10: 3-Oxooctanoyl-[acp] <=> (3R)-3-Hydroxyoctanoyl-[acyl-carrier protein]. (3R)-3-Hydroxyoctanoyl-[acyl-carrier protein] + NADP+ <=> 3-Oxooctanoyl-[acp] + NADPH + H+ (R04536, EC 1.1.1.100). Catalysed by 3-oxoacyl-[acyl-carrier protein] reductase: fabG.
Step 11: (3R)-3-Hydroxyoctanoyl-[acyl-carrier protein] <=> trans-Oct-2-enoyl-[acp]. (3R)-3-Hydroxyoctanoyl-[acyl-carrier protein] <=> trans-Oct-2-enoyl-[acp] + H2O (R04537, EC 4.2.1.59). Catalysed by 3-hydroxyacyl-[acyl-carrier-protein] dehydratase: fabZ.
Step 12: trans-Oct-2-enoyl-[acp] <=> Octanoyl-[acp]. Octanoyl-[acp] + NAD+ <=> trans-Oct-2-enoyl-[acp] + NADH + H+ (R04958, EC 1.3.1.9). Catalysed by enoyl-[acyl-carrier protein] reductase I: fabI. Alternatively: Octanoyl-[acp] + NADP+ <=> trans-Oct-2-enoyl-[acp] + NADPH + H+ (R04959, EC 1.3.1.10). Catalysed by enoyl-[acyl-carrier protein] reductase I: fabI.
Step 13: Octanoyl-[acp] + Malonyl-[acyl-carrier protein] <=> 3-Oxodecanoyl-[acp]. Octanoyl-[acp] + Malonyl-[acyl-carrier protein] <=> 3-Oxodecanoyl-[acp] + CO2 + Acyl-carrier protein (R04960, EC 2.3.1.179). Catalysed by 3-oxoacyl-[acyl-carrier-protein] synthase II: fabF.
Step 14: 3-Oxodecanoyl-[acp] <=> (3R)-3-Hydroxydecanoyl-[acyl-carrier protein]. (3R)-3-Hydroxydecanoyl-[acyl-carrier protein] + NADP+ <=> 3-Oxodecanoyl-[acp] + NADPH (R04534, EC 1.1.1.100). Catalysed by 3-oxoacyl-[acyl-carrier protein] reductase: fabG.
Step 15: (3R)-3-Hydroxydecanoyl-[acyl-carrier protein] <=> trans-Dec-2-enoyl-[acp]. (3R)-3-Hydroxydecanoyl-[acyl-carrier protein] <=> trans-Dec-2-enoyl-[acp] + H2O (R04535, EC 4.2.1.59). Catalysed by 3-hydroxyacyl-[acyl-carrier-protein] dehydratase: fabZ.
Step 16: trans-Dec-2-enoyl-[acp] <=> Decanoyl-[acp]. Decanoyl-[acp] + NAD+ <=> trans-Dec-2-enoyl-[acp] + NADH + H+ (R04961, EC 1.3.1.9). Catalysed by enoyl-[acyl-carrier protein] reductase I: fabI. Alternatively: Decanoyl-[acp] + NADP+ <=> trans-Dec-2-enoyl-[acp] + NADPH + H+ (R04962, EC 1.3.1.10). Catalysed by enoyl-[acyl-carrier protein] reductase I: fabI.
Step 17: Decanoyl-[acp] + Malonyl-[acyl-carrier protein] <=> 3-Oxododecanoyl-[acp]. Decanoyl-[acp] + Malonyl-[acyl-carrier protein] <=> 3-Oxododecanoyl-[acp] + CO2 + Acyl-carrier protein (R04963, EC 2.3.1.179). Catalysed by 3-oxoacyl-[acyl-carrier-protein] synthase II: fabF.
Step 18: 3-Oxododecanoyl-[acp] <=> (3R)-3-Hydroxydodecanoyl-[acyl-carrier protein]. (3R)-3-Hydroxydodecanoyl-[acyl-carrier protein] + NADP+ <=> 3-Oxododecanoyl-[acp] + NADPH + H+ (R04964, EC 1.1.1.100). Catalysed by 3-oxoacyl-[acyl-carrier protein] reductase: fabG.
Step 19: (3R)-3-Hydroxydodecanoyl-[acyl-carrier protein] <=> trans-Dodec-2-enoyl-[acp]. (3R)-3-Hydroxydodecanoyl-[acyl-carrier protein] <=> trans-Dodec-2-enoyl-[acp] + H2O (R04965, EC 4.2.1.59). Catalysed by 3-hydroxyacyl-[acyl-carrier-protein] dehydratase: fabZ.
Step 20: trans-Dodec-2-enoyl-[acp] <=> Dodecanoyl-[acyl-carrier protein]. Dodecanoyl-[acyl-carrier protein] + NAD+ <=> trans-Dodec-2-enoyl-[acp] + NADH + H+ (R04724, EC 1.3.1.9). Catalysed by enoyl-[acyl-carrier protein] reductase I: fabI. Alternatively: Dodecanoyl-[acyl-carrier protein] + NADP+ <=> trans-Dodec-2-enoyl-[acp] + NADPH + H+ (R04725, EC 1.3.1.10). Catalysed by enoyl-[acyl-carrier protein] reductase I: fabI.
Step 21: Dodecanoyl-[acyl-carrier protein] + Malonyl-[acyl-carrier protein] <=> 3-Oxotetradecanoyl-[acp]. Dodecanoyl-[acyl-carrier protein] + Malonyl-[acyl-carrier protein] <=> 3-Oxotetradecanoyl-[acp] + CO2 + Acyl-carrier protein (R04726, EC 2.3.1.179). Catalysed by 3-oxoacyl-[acyl-carrier-protein] synthase II: fabF.
Step 22: 3-Oxotetradecanoyl-[acp] <=> (3R)-3-Hydroxytetradecanoyl-[acyl-carrier protein]. (3R)-3-Hydroxytetradecanoyl-[acyl-carrier protein] + NADP+ <=> 3-Oxotetradecanoyl-[acp] + NADPH + H+ (R04566, EC 1.1.1.100). Catalysed by 3-oxoacyl-[acyl-carrier protein] reductase: fabG.
Step 23: (3R)-3-Hydroxytetradecanoyl-[acyl-carrier protein] <=> trans-Tetradec-2-enoyl-[acp]. (3R)-3-Hydroxytetradecanoyl-[acyl-carrier protein] <=> trans-Tetradec-2-enoyl-[acp] + H2O (R04568, EC 4.2.1.59). Catalysed by 3-hydroxyacyl-[acyl-carrier-protein] dehydratase: fabZ.
Step 24: trans-Tetradec-2-enoyl-[acp] <=> Tetradecanoyl-[acp]. Tetradecanoyl-[acp] + NAD+ <=> trans-Tetradec-2-enoyl-[acp] + NADH + H+ (R04966, EC 1.3.1.9). Catalysed by enoyl-[acyl-carrier protein] reductase I: fabI. Alternatively: Tetradecanoyl-[acp] + NADP+ <=> trans-Tetradec-2-enoyl-[acp] + NADPH + H+ (R04967, EC 1.3.1.10). Catalysed by enoyl-[acyl-carrier protein] reductase I: fabI.
Step 25: Tetradecanoyl-[acp] + Malonyl-[acyl-carrier protein] <=> 3-Oxohexadecanoyl-[acp]. Tetradecanoyl-[acp] + Malonyl-[acyl-carrier protein] <=> 3-Oxohexadecanoyl-[acp] + CO2 + Acyl-carrier protein (R04968, EC 2.3.1.179). Catalysed by 3-oxoacyl-[acyl-carrier-protein] synthase II: fabF.
Step 26: 3-Oxohexadecanoyl-[acp] <=> (3R)-3-Hydroxypalmitoyl-[acyl-carrier protein]. (3R)-3-Hydroxypalmitoyl-[acyl-carrier protein] + NADP+ <=> 3-Oxohexadecanoyl-[acp] + NADPH + H+ (R04543, EC 1.1.1.100). Catalysed by 3-oxoacyl-[acyl-carrier protein] reductase: fabG.
Step 27: (3R)-3-Hydroxypalmitoyl-[acyl-carrier protein] <=> trans-Hexadec-2-enoyl-[acp]. (3R)-3-Hydroxypalmitoyl-[acyl-carrier protein] <=> trans-Hexadec-2-enoyl-[acp] + H2O (R04544, EC 4.2.1.59). Catalysed by 3-hydroxyacyl-[acyl-carrier-protein] dehydratase: fabZ.
Step 28: trans-Hexadec-2-enoyl-[acp] <=> Hexadecanoyl-[acp]. Hexadecanoyl-[acp] + NAD+ <=> trans-Hexadec-2-enoyl-[acp] + NADH + H+ (R04969, EC 1.3.1.9). Catalysed by enoyl-[acyl-carrier protein] reductase I: fabI. Alternatively: Hexadecanoyl-[acp] + NADP+ <=> trans-Hexadec-2-enoyl-[acp] + NADPH + H+ (R04970, EC 1.3.1.10). Catalysed by enoyl-[acyl-carrier protein] reductase I: fabI.

## Reductive pentose phosphate cycle (Calvin cycle) (module M00165, complete in this genome)
Step 1: CO2 + D-Ribulose 1,5-bisphosphate <=> 3-Phospho-D-glycerate. D-Ribulose 1,5-bisphosphate + CO2 + H2O <=> 2 3-Phospho-D-glycerate (R00024, EC 4.1.1.39). Catalysed by ribulose-bisphosphate carboxylase large chain: cbbL (PCC7821_03320); ribulose-bisphosphate carboxylase small chain: cbbS (PCC7821_03322).
Step 2: 3-Phospho-D-glycerate <=> 3-Phospho-D-glyceroyl phosphate. ATP + 3-Phospho-D-glycerate <=> ADP + 3-Phospho-D-glyceroyl phosphate (R01512, EC 2.7.2.3). Catalysed by phosphoglycerate kinase: pgk (PCC7821_01343).
Step 3: 3-Phospho-D-glyceroyl phosphate <=> D-Glyceraldehyde 3-phosphate. D-Glyceraldehyde 3-phosphate + Orthophosphate + NAD+ <=> 3-Phospho-D-glyceroyl phosphate + NADH + H+ (R01061, EC 1.2.1.12, 1.2.1.59). Catalysed by glyceraldehyde 3-phosphate dehydrogenase (phosphorylating): gap1 (PCC7821_03334); glyceraldehyde-3-phosphate dehydrogenase (NAD(P)+) (phosphorylating): gap2 (PCC7821_02075). Alternatively: D-Glyceraldehyde 3-phosphate + Orthophosphate + NADP+ <=> 3-Phospho-D-glyceroyl phosphate + NADPH + H+ (R01063, EC 1.2.1.59). Catalysed by glyceraldehyde-3-phosphate dehydrogenase (NAD(P)+) (phosphorylating): gap2.
Step 4: D-Glyceraldehyde 3-phosphate <=> Glycerone phosphate (R01015, EC 5.3.1.1). Catalysed by triosephosphate isomerase (TIM): tpiA (PCC7821_02560).
Step 5: D-Glyceraldehyde 3-phosphate + Glycerone phosphate <=> D-Fructose 1,6-bisphosphate. D-Fructose 1,6-bisphosphate <=> Glycerone phosphate + D-Glyceraldehyde 3-phosphate (R01068, EC 4.1.2.13). Catalysed by fructose-bisphosphate aldolase, class II: fbaA (PCC7821_01382).
Step 6: D-Fructose 1,6-bisphosphate <=> D-Fructose 6-phosphate. D-Fructose 1,6-bisphosphate + H2O <=> D-Fructose 6-phosphate + Orthophosphate (R00762, EC 3.1.3.11). Catalysed by fructose-1,6-bisphosphatase I: fbp (PCC7821_03898); fructose-1,6-bisphosphatase II / sedoheptulose-1,7-bisphosphatase: PCC7821_01661.
Step 7: D-Fructose 6-phosphate + D-Glyceraldehyde 3-phosphate <=> D-Erythrose 4-phosphate + D-Xylulose 5-phosphate (R01067, EC 2.2.1.1). Catalysed by transketolase: tkt (PCC7821_00858).
Step 8: D-Erythrose 4-phosphate + Glycerone phosphate <=> Sedoheptulose 1,7-bisphosphate. Sedoheptulose 1,7-bisphosphate <=> Glycerone phosphate + D-Erythrose 4-phosphate (R01829, EC 4.1.2.13). Catalysed by fructose-bisphosphate aldolase, class II: fbaA.
Step 9: From the product of step 7: D-Erythrose 4-phosphate + D-Fructose 6-phosphate <=> Sedoheptulose 7-phosphate + D-Glyceraldehyde 3-phosphate. Sedoheptulose 7-phosphate + D-Glyceraldehyde 3-phosphate <=> D-Erythrose 4-phosphate + D-Fructose 6-phosphate (R08575, EC 2.2.1.2). Catalysed by transaldolase: tal (PCC7821_03768), tal (PCC7821_04314).
Step 10: From the product of step 8: Sedoheptulose 1,7-bisphosphate <=> Sedoheptulose 7-phosphate. Sedoheptulose 1,7-bisphosphate + H2O <=> Sedoheptulose 7-phosphate + Orthophosphate (R01845, EC 3.1.3.11, 3.1.3.37). Catalysed by fructose-1,6-bisphosphatase II / sedoheptulose-1,7-bisphosphatase: PCC7821_01661.
Step 11: Sedoheptulose 7-phosphate + D-Glyceraldehyde 3-phosphate <=> D-Ribose 5-phosphate + D-Xylulose 5-phosphate (R01641, EC 2.2.1.1). Catalysed by transketolase: tkt.
Step 12: D-Ribose 5-phosphate <=> D-Ribulose 5-phosphate (R01056, EC 5.3.1.6). Catalysed by ribose 5-phosphate isomerase A: rpiA (PCC7821_04288).
Step 13: From the product of step 11: D-Xylulose 5-phosphate <=> D-Ribulose 5-phosphate. D-Ribulose 5-phosphate <=> D-Xylulose 5-phosphate (R01529, EC 5.1.3.1). Catalysed by ribulose-phosphate 3-epimerase: rpe (PCC7821_04796).
Step 14: D-Ribulose 5-phosphate <=> D-Ribulose 1,5-bisphosphate. ATP + D-Ribulose 5-phosphate <=> ADP + D-Ribulose 1,5-bisphosphate (R01523, EC 2.7.1.19). Catalysed by phosphoribulokinase: prk (PCC7821_02871), prk (PCC7821_03659).

## Pentose phosphate pathway (Pentose phosphate cycle) (module M00004, complete in this genome)
Step 1: beta-D-Glucose 6-phosphate <=> D-Glucono-1,5-lactone 6-phosphate. beta-D-Glucose 6-phosphate + NADP+ <=> D-Glucono-1,5-lactone 6-phosphate + NADPH + H+ (R02736, EC 1.1.1.363, 1.1.1.49). Catalysed by glucose-6-phosphate 1-dehydrogenase: zwf (PCC7821_00890). Alternatively: beta-D-Glucose 6-phosphate + NAD+ <=> D-Glucono-1,5-lactone 6-phosphate + NADH + H+ (R10907, EC 1.1.1.363). Catalysed by glucose-6-phosphate 1-dehydrogenase: zwf.
Step 2: D-Glucono-1,5-lactone 6-phosphate <=> 6-Phospho-D-gluconate. D-Glucono-1,5-lactone 6-phosphate + H2O <=> 6-Phospho-D-gluconate (R02035, EC 3.1.1.31). Catalysed by 6-phosphogluconolactonase: pgl (PCC7821_04549).
Step 3: 6-Phospho-D-gluconate <=> D-Ribulose 5-phosphate. 6-Phospho-D-gluconate + NADP+ <=> D-Ribulose 5-phosphate + CO2 + NADPH + H+ (R01528, EC 1.1.1.44). Catalysed by 6-phosphogluconate dehydrogenase: gnd (PCC7821_00556). Alternatively: 6-Phospho-D-gluconate + NAD+ <=> D-Ribulose 5-phosphate + CO2 + NADH + H+ (R10221, EC 1.1.1.343). Catalysed by 6-phosphogluconate dehydrogenase: gnd.
Step 4: D-Ribulose 5-phosphate <=> D-Xylulose 5-phosphate. Reaction R01529 (rpe), as in step 13 of module M00165.
Step 5: From the product of step 3: D-Ribulose 5-phosphate <=> D-Ribose 5-phosphate. Reaction R01056 (rpiA), as in step 12 of module M00165.
Step 6: D-Ribose 5-phosphate + D-Xylulose 5-phosphate <=> Sedoheptulose 7-phosphate + D-Glyceraldehyde 3-phosphate. Reaction R01641 (tkt), as in step 11 of module M00165.
Step 7: Sedoheptulose 7-phosphate + D-Glyceraldehyde 3-phosphate <=> D-Erythrose 4-phosphate + D-Fructose 6-phosphate. Reaction R08575 (tal), as in step 9 of module M00165.
Step 8: D-Erythrose 4-phosphate + D-Xylulose 5-phosphate <=> D-Fructose 6-phosphate + D-Glyceraldehyde 3-phosphate. Reaction R01067 (tkt), as in step 7 of module M00165.
Step 9: D-Fructose 6-phosphate <=> alpha-D-Glucose 6-phosphate. alpha-D-Glucose 6-phosphate <=> D-Fructose 6-phosphate (R13199, EC 5.3.1.9). Catalysed by glucose-6-phosphate isomerase: pgi (PCC7821_04330).
Step 10: alpha-D-Glucose 6-phosphate <=> beta-D-Glucose 6-phosphate (R02739, EC 5.3.1.9). Catalysed by glucose-6-phosphate isomerase: pgi.

## Valine/isoleucine biosynthesis, pyruvate => valine / 2-oxobutanoate => isoleucine (module M00019, complete in this genome)
Step 1: Pyruvate <=> (S)-2-Acetolactate. (S)-2-Acetolactate + CO2 <=> 2 Pyruvate (R00226, EC 2.2.1.6). Catalysed by acetolactate synthase I/II/III large subunit: ilvY (PCC7821_01901), alsS (PCC7821_02681); acetolactate synthase I/III small subunit: ilvH (PCC7821_02798).
Step 2: (S)-2-Acetolactate <=> 3-Hydroxy-3-methyl-2-oxobutanoic acid (R05071, EC 1.1.1.86). Catalysed by ketol-acid reductoisomerase: ilvC (PCC7821_03814).
Step 3: 3-Hydroxy-3-methyl-2-oxobutanoic acid => (R)-2,3-Dihydroxy-3-methylbutanoate. (R)-2,3-Dihydroxy-3-methylbutanoate + NADP+ <=> 3-Hydroxy-3-methyl-2-oxobutanoic acid + NADPH + H+ (R04440, EC 1.1.1.86). Catalysed by ketol-acid reductoisomerase: ilvC.
  Alternative to steps 2-3: (S)-2-Acetolactate => (R)-2,3-Dihydroxy-3-methylbutanoate. (R)-2,3-Dihydroxy-3-methylbutanoate + NADP+ <=> (S)-2-Acetolactate + NADPH + H+ (R04439, EC 1.1.1.86). Catalysed by ketol-acid reductoisomerase: ilvC.
Step 4: (R)-2,3-Dihydroxy-3-methylbutanoate <=> 3-Methyl-2-oxobutanoic acid. (R)-2,3-Dihydroxy-3-methylbutanoate <=> 3-Methyl-2-oxobutanoic acid + H2O (R04441, EC 4.2.1.9). Catalysed by dihydroxy-acid dehydratase: ilvD (PCC7821_00090).
Step 5: 3-Methyl-2-oxobutanoic acid <=> L-Valine. L-Valine + 2-Oxoglutarate <=> 3-Methyl-2-oxobutanoic acid + L-Glutamate (R01214, EC 2.6.1.42). Catalysed by branched-chain amino acid aminotransferase: ilvE (PCC7821_00122).
Step 6: New starting compound: 2-Oxobutanoate <=> (S)-2-Aceto-2-hydroxybutanoate. Pyruvate + 2-Oxobutanoate <=> (S)-2-Aceto-2-hydroxybutanoate + CO2 (R08648, EC 2.2.1.6). Catalysed by acetolactate synthase I/II/III large subunit: ilvY, alsS; acetolactate synthase I/III small subunit: ilvH.
Step 7: (S)-2-Aceto-2-hydroxybutanoate <=> (R)-3-Hydroxy-3-methyl-2-oxopentanoate (R05069, EC 1.1.1.86). Catalysed by ketol-acid reductoisomerase: ilvC.
Step 8: (R)-3-Hydroxy-3-methyl-2-oxopentanoate => (R)-2,3-Dihydroxy-3-methylpentanoate. (R)-2,3-Dihydroxy-3-methylpentanoate + NADP+ <=> (R)-3-Hydroxy-3-methyl-2-oxopentanoate + NADPH + H+ (R05068, EC 1.1.1.86). Catalysed by ketol-acid reductoisomerase: ilvC.
Step 9: (R)-2,3-Dihydroxy-3-methylpentanoate <=> (S)-3-Methyl-2-oxopentanoic acid. (R)-2,3-Dihydroxy-3-methylpentanoate <=> (S)-3-Methyl-2-oxopentanoic acid + H2O (R05070, EC 4.2.1.9). Catalysed by dihydroxy-acid dehydratase: ilvD.
Step 10: (S)-3-Methyl-2-oxopentanoic acid <=> L-Isoleucine. L-Isoleucine + 2-Oxoglutarate <=> (S)-3-Methyl-2-oxopentanoic acid + L-Glutamate (R02199, EC 2.6.1.42). Catalysed by branched-chain amino acid aminotransferase: ilvE.

## De novo purine biosynthesis, PRPP + glutamine => IMP (module M00048, complete in this genome)
Step 1: 5-Phospho-alpha-D-ribose 1-diphosphate + L-Glutamine <=> 5-Phosphoribosylamine. 5-Phosphoribosylamine + Diphosphate + L-Glutamate <=> L-Glutamine + 5-Phospho-alpha-D-ribose 1-diphosphate + H2O (R01072, EC 2.4.2.14). Catalysed by amidophosphoribosyltransferase: purF (PCC7821_04611).
Step 2: 5-Phosphoribosylamine <=> 5'-Phosphoribosylglycinamide. ATP + 5-Phosphoribosylamine + Glycine <=> ADP + Orthophosphate + 5'-Phosphoribosylglycinamide (R04144, EC 6.3.4.13). Catalysed by phosphoribosylamine---glycine ligase: purD (PCC7821_03523).
Step 3: 5'-Phosphoribosylglycinamide <=> 5'-Phosphoribosyl-N-formylglycinamide. 10-Formyltetrahydrofolate + 5'-Phosphoribosylglycinamide <=> Tetrahydrofolate + 5'-Phosphoribosyl-N-formylglycinamide (R04325, EC 2.1.2.2). Catalysed by phosphoribosylglycinamide formyltransferase 1: purN (PCC7821_00127).
Step 4: 5'-Phosphoribosyl-N-formylglycinamide <=> 2-(Formamido)-N1-(5'-phosphoribosyl)acetamidine. ATP + 5'-Phosphoribosyl-N-formylglycinamide + L-Glutamine + H2O <=> ADP + Orthophosphate + 2-(Formamido)-N1-(5'-phosphoribosyl)acetamidine + L-Glutamate (R04463, EC 6.3.5.3). Catalysed by phosphoribosylformylglycinamidine synthase subunit PurS: purS (PCC7821_01709); phosphoribosylformylglycinamidine synthase subunit PurQ / glutaminase: purQ (PCC7821_01708); phosphoribosylformylglycinamidine synthase subunit PurL: purL (PCC7821_04612).
Step 5: 2-(Formamido)-N1-(5'-phosphoribosyl)acetamidine <=> Aminoimidazole ribotide. ATP + 2-(Formamido)-N1-(5'-phosphoribosyl)acetamidine <=> ADP + Orthophosphate + Aminoimidazole ribotide (R04208, EC 6.3.3.1). Catalysed by phosphoribosylformylglycinamidine cyclo-ligase: purM (PCC7821_04714).
Step 6: Aminoimidazole ribotide <=> 5-Carboxyamino-1-(5-phospho-D-ribosyl)imidazole. ATP + Aminoimidazole ribotide + HCO3- <=> ADP + Orthophosphate + 5-Carboxyamino-1-(5-phospho-D-ribosyl)imidazole (R07404, EC 6.3.4.18). Catalysed by 5-(carboxyamino)imidazole ribonucleotide synthase: purK (PCC7821_00273).
Step 7: 5-Carboxyamino-1-(5-phospho-D-ribosyl)imidazole <=> 1-(5-Phospho-D-ribosyl)-5-amino-4-imidazolecarboxylate (R07405, EC 5.4.99.18). Catalysed by 5-(carboxyamino)imidazole ribonucleotide mutase: purE (PCC7821_04030).
Step 8: 1-(5-Phospho-D-ribosyl)-5-amino-4-imidazolecarboxylate <=> 1-(5'-Phosphoribosyl)-5-amino-4-(N-succinocarboxamide)-imidazole. ATP + 1-(5-Phospho-D-ribosyl)-5-amino-4-imidazolecarboxylate + L-Aspartate <=> ADP + Orthophosphate + 1-(5'-Phosphoribosyl)-5-amino-4-(N-succinocarboxamide)-imidazole (R04591, EC 6.3.2.6). Catalysed by phosphoribosylaminoimidazole-succinocarboxamide synthase: purC (PCC7821_02562).
Step 9: 1-(5'-Phosphoribosyl)-5-amino-4-(N-succinocarboxamide)-imidazole <=> 1-(5'-Phosphoribosyl)-5-amino-4-imidazolecarboxamide. 1-(5'-Phosphoribosyl)-5-amino-4-(N-succinocarboxamide)-imidazole <=> Fumarate + 1-(5'-Phosphoribosyl)-5-amino-4-imidazolecarboxamide (R04559, EC 4.3.2.2). Catalysed by adenylosuccinate lyase: purB (PCC7821_03164).
Step 10: 1-(5'-Phosphoribosyl)-5-amino-4-imidazolecarboxamide <=> 1-(5'-Phosphoribosyl)-5-formamido-4-imidazolecarboxamide. 10-Formyltetrahydrofolate + 1-(5'-Phosphoribosyl)-5-amino-4-imidazolecarboxamide <=> Tetrahydrofolate + 1-(5'-Phosphoribosyl)-5-formamido-4-imidazolecarboxamide (R04560, EC 2.1.2.3). Catalysed by phosphoribosylaminoimidazolecarboxamide formyltransferase / IMP cyclohydrolase: purH (PCC7821_04321).
Step 11: 1-(5'-Phosphoribosyl)-5-formamido-4-imidazolecarboxamide <=> IMP. IMP + H2O <=> 1-(5'-Phosphoribosyl)-5-formamido-4-imidazolecarboxamide (R01127, EC 3.5.4.10). Catalysed by phosphoribosylaminoimidazolecarboxamide formyltransferase / IMP cyclohydrolase: purH.

## Glycolysis (Embden-Meyerhof pathway), glucose => pyruvate (module M00001, complete in this genome)
Step 1: alpha-D-Glucose <=> alpha-D-Glucose 6-phosphate. ATP + alpha-D-Glucose <=> ADP + alpha-D-Glucose 6-phosphate (R01786, EC 2.7.1.2). Catalysed by glucokinase: glk (PCC7821_03049); glucokinase: xylR (PCC7821_03044).
Step 2: alpha-D-Glucose 6-phosphate <=> D-Fructose 6-phosphate. Reaction R13199 (pgi), as in step 9 of module M00004.
Step 3: D-Fructose 6-phosphate <=> D-Fructose 1,6-bisphosphate. ATP + D-Fructose 6-phosphate <=> ADP + D-Fructose 1,6-bisphosphate (R00756, EC 2.7.1.11). Catalysed by ATP-dependent phosphofructokinase / diphosphate-dependent phosphofructokinase: pfkA2 (PCC7821_03333), pfkA1 (PCC7821_03918).
Step 4: D-Fructose 1,6-bisphosphate <=> Glycerone phosphate + D-Glyceraldehyde 3-phosphate. Reaction R01068 (fbaA), as in step 5 of module M00165.
Step 5: Glycerone phosphate <=> D-Glyceraldehyde 3-phosphate. Reaction R01015 (tpiA), as in step 4 of module M00165.
Step 6: D-Glyceraldehyde 3-phosphate <=> 3-Phospho-D-glyceroyl phosphate. Reaction R01061 (gap1, gap2), as in step 3 of module M00165. Alternatively: Reaction R01063 (gap2), as in step 3 of module M00165.
Step 7: 3-Phospho-D-glyceroyl phosphate <=> 3-Phospho-D-glycerate. Reaction R01512 (pgk), as in step 2 of module M00165.
Step 8: 3-Phospho-D-glycerate <=> 2-Phospho-D-glycerate. 2-Phospho-D-glycerate <=> 3-Phospho-D-glycerate (R01518, EC 5.4.2.12). Catalysed by 2,3-bisphosphoglycerate-independent phosphoglycerate mutase: gpmI (PCC7821_01948).
Step 9: 2-Phospho-D-glycerate <=> Phosphoenolpyruvate. 2-Phospho-D-glycerate <=> Phosphoenolpyruvate + H2O (R00658, EC 4.2.1.11). Catalysed by enolase 1/2/3: eno (PCC7821_01460).
Step 10: Phosphoenolpyruvate <=> Pyruvate. ATP + Pyruvate <=> ADP + Phosphoenolpyruvate (R00200, EC 2.7.1.40). Catalysed by pyruvate kinase: pyk2 (PCC7821_01526), pyk1 (PCC7821_03413).

## Heme biosynthesis, plants and bacteria, glutamate => heme (module M00121, complete in this genome)
Step 1: L-Glutamate <=> L-Glutamyl-tRNA(Glu). tRNA(Glu) + L-Glutamate + ATP <=> L-Glutamyl-tRNA(Glu) + Diphosphate + AMP (R05578, EC 6.1.1.17). Catalysed by glutamyl-tRNA synthetase: gltX (PCC7821_03729).
Step 2: L-Glutamyl-tRNA(Glu) <=> (S)-4-Amino-5-oxopentanoate. L-Glutamyl-tRNA(Glu) + NADPH + H+ <=> (S)-4-Amino-5-oxopentanoate + tRNA(Glu) + NADP+ (R04109, EC 1.2.1.70). Catalysed by glutamyl-tRNA reductase: hemA (PCC7821_01662).
Step 3: (S)-4-Amino-5-oxopentanoate <=> 5-Aminolevulinate. 5-Aminolevulinate <=> (S)-4-Amino-5-oxopentanoate (R02272, EC 5.4.3.8). Catalysed by glutamate-1-semialdehyde 2,1-aminomutase: hemL (PCC7821_01818).
Step 4: 5-Aminolevulinate <=> Porphobilinogen. 2 5-Aminolevulinate <=> Porphobilinogen + 2 H2O (R00036, EC 4.2.1.24). Catalysed by porphobilinogen synthase: hemB (PCC7821_01579).
Step 5: Porphobilinogen <=> Hydroxymethylbilane. 4 Porphobilinogen + H2O <=> Hydroxymethylbilane + 4 Ammonia (R00084, EC 2.5.1.61). Catalysed by hydroxymethylbilane synthase: hemC (PCC7821_00076).
Step 6: Hydroxymethylbilane <=> Uroporphyrinogen III. Hydroxymethylbilane <=> Uroporphyrinogen III + H2O (R03165, EC 4.2.1.75). Catalysed by uroporphyrinogen III methyltransferase / synthase: cobA (PCC7821_01740).
Step 7: Uroporphyrinogen III <=> Coproporphyrinogen III. Uroporphyrinogen III <=> Coproporphyrinogen III + 4 CO2 (R03197, EC 4.1.1.37). Catalysed by uroporphyrinogen decarboxylase: hemE (PCC7821_03257).
Step 8: Coproporphyrinogen III <=> Protoporphyrinogen IX. Coproporphyrinogen III + Oxygen <=> Protoporphyrinogen IX + 2 CO2 + 2 H2O (R03220, EC 1.3.3.3). Catalysed by coproporphyrinogen III oxidase: hemF (PCC7821_02594). Alternatively: Coproporphyrinogen III + 2 S-Adenosyl-L-methionine <=> Protoporphyrinogen IX + 2 CO2 + 2 L-Methionine + 2 5'-Deoxyadenosine (R06895, EC 1.3.98.3). Catalysed by oxygen-independent coproporphyrinogen III oxidase: hemN (PCC7821_03582).
Step 9: Protoporphyrinogen IX <=> Protoporphyrin. Protoporphyrinogen IX + 3 Acceptor <=> Protoporphyrin + 3 Reduced acceptor (R12605, EC 1.3.99.-). Catalysed by protoporphyrinogen IX oxidase: PCC7821_03581.
Step 10: Protoporphyrin <=> Heme. Protoporphyrin + Fe2+ <=> Heme + 2 H+ (R00310, EC 4.98.1.1). Catalysed by protoporphyrin/coproporphyrin ferrochelatase: PCC7821_00474, hemH (PCC7821_03763).

## Lycopene biosynthesis, geranylgeranyl-PP => lycopene (module M00097, complete in this genome)
Step 1: Geranylgeranyl diphosphate <=> Prephytoene diphosphate. 2 Geranylgeranyl diphosphate <=> Diphosphate + Prephytoene diphosphate (R02065, EC 2.5.1.32). Catalysed by 15-cis-phytoene synthase: crtB (PCC7821_02840).
Step 2: Prephytoene diphosphate <=> 15-cis-Phytoene. Prephytoene diphosphate <=> Diphosphate + 15-cis-Phytoene (R04218, EC 2.5.1.32). Catalysed by 15-cis-phytoene synthase: crtB.
Step 3: 15-cis-Phytoene <=> 15,9'-dicis-Phytofluene. 15-cis-Phytoene + Plastoquinone <=> 15,9'-dicis-Phytofluene + Plastoquinol (R09653, EC 1.3.5.5). Catalysed by 15-cis-phytoene desaturase: pds (PCC7821_02839).
Step 4: 15,9'-dicis-Phytofluene <=> 9,15,9'-tricis-zeta-Carotene. 15,9'-dicis-Phytofluene + Plastoquinone <=> 9,15,9'-tricis-zeta-Carotene + Plastoquinol (R09654, EC 1.3.5.5). Catalysed by 15-cis-phytoene desaturase: pds.
Step 5: 9,15,9'-tricis-zeta-Carotene <=> 9,9'-dicis-zeta-Carotene (R09655, EC 5.2.1.12). Catalysed by zeta-carotene isomerase: PCC7821_04416.
Step 6: 9,9'-dicis-zeta-Carotene <=> 7,9,9'-tricis-Neurosporene. 9,9'-dicis-zeta-Carotene + Quinone <=> 7,9,9'-tricis-Neurosporene + Hydroquinone (R09656, EC 1.3.5.6). Catalysed by zeta-carotene desaturase: crtQ (PCC7821_03755).
Step 7: 7,9,9'-tricis-Neurosporene <=> 7,9,7',9'-tetracis-Lycopene. 7,9,9'-tricis-Neurosporene + Quinone <=> 7,9,7',9'-tetracis-Lycopene + Hydroquinone (R09658, EC 1.3.5.6). Catalysed by zeta-carotene desaturase: crtQ.
Step 8: 7,9,7',9'-tetracis-Lycopene <=> Lycopene (R07512, EC 5.2.1.13). Catalysed by prolycopene isomerase: CRTISO (PCC7821_02797).
Step 9: From the product of step 2: 15-cis-Phytoene <=> all-trans-Phytofluene. Reaction R09692. No gene is listed for this step.
Step 10: all-trans-Phytofluene <=> all-trans-zeta-Carotene. all-trans-Phytofluene + Acceptor <=> all-trans-zeta-Carotene + Reduced acceptor (R04787, EC 1.3.5.5). Catalysed by 15-cis-phytoene desaturase: pds.
Step 11: all-trans-zeta-Carotene <=> all-trans-Neurosporene. all-trans-zeta-Carotene + Reduced acceptor + Oxygen <=> all-trans-Neurosporene + 2 H2O + Acceptor (R04798, EC 1.3.5.6). Catalysed by zeta-carotene desaturase: crtQ.
Step 12: all-trans-Neurosporene <=> Lycopene. all-trans-Neurosporene + Reduced acceptor + Oxygen <=> Lycopene + Acceptor + 2 H2O (R04800, EC 1.3.5.6). Catalysed by zeta-carotene desaturase: crtQ.

## Phylloquinone biosynthesis, chorismate (+ phytyl-PP) => phylloquinol (module M00932, complete in this genome)
Step 1: Chorismate <=> Isochorismate (R01717, EC 5.4.4.2). Catalysed by menaquinone-specific isochorismate synthase: pchA (PCC7821_02073).
Step 2: Isochorismate <=> 2-Succinyl-5-enolpyruvyl-6-hydroxy-3-cyclohexene-1-carboxylate. Isochorismate + 2-Oxoglutarate <=> 2-Succinyl-5-enolpyruvyl-6-hydroxy-3-cyclohexene-1-carboxylate + CO2 (R08165, EC 2.2.1.9). Catalysed by 2-succinyl-5-enolpyruvyl-6-hydroxy-3-cyclohexene-1-carboxylate synthase: menD (PCC7821_04139).
Step 3: 2-Succinyl-5-enolpyruvyl-6-hydroxy-3-cyclohexene-1-carboxylate <=> (1R,6R)-6-Hydroxy-2-succinylcyclohexa-2,4-diene-1-carboxylate. 2-Succinyl-5-enolpyruvyl-6-hydroxy-3-cyclohexene-1-carboxylate <=> (1R,6R)-6-Hydroxy-2-succinylcyclohexa-2,4-diene-1-carboxylate + Pyruvate (R08166, EC 4.2.99.20). Catalysed by 2-succinyl-6-hydroxy-2,4-cyclohexadiene-1-carboxylate synthase: menH (PCC7821_00643).
Step 4: (1R,6R)-6-Hydroxy-2-succinylcyclohexa-2,4-diene-1-carboxylate <=> 2-Succinylbenzoate. 2-Succinylbenzoate + H2O <=> (1R,6R)-6-Hydroxy-2-succinylcyclohexa-2,4-diene-1-carboxylate (R04031, EC 4.2.1.113). Catalysed by o-succinylbenzoate synthase: menC (PCC7821_00642).
Step 5: 2-Succinylbenzoate <=> 2-Succinylbenzoyl-CoA. ATP + 2-Succinylbenzoate + CoA <=> AMP + Diphosphate + 2-Succinylbenzoyl-CoA (R04030, EC 6.2.1.26). Catalysed by o-succinylbenzoate---CoA ligase: menE (PCC7821_02069).
Step 6: 2-Succinylbenzoyl-CoA <=> 1,4-Dihydroxy-2-naphthoyl-CoA. 2-Succinylbenzoyl-CoA <=> 1,4-Dihydroxy-2-naphthoyl-CoA + H2O (R07263, EC 4.1.3.36). Catalysed by naphthoate synthase: menB (PCC7821_04715).
Step 7: 1,4-Dihydroxy-2-naphthoyl-CoA <=> 1,4-Dihydroxy-2-naphthoate. 1,4-Dihydroxy-2-naphthoyl-CoA + H2O <=> 1,4-Dihydroxy-2-naphthoate + CoA (R07262, EC 3.1.2.28). Catalysed by 1,4-dihydroxy-2-naphthoyl-CoA hydrolase: PCC7821_01227.
Step 8: 1,4-Dihydroxy-2-naphthoate <=> 2-Carboxy-1,4-naphthoquinone. Reaction R12254. No gene is listed for this step.
Step 9: 2-Carboxy-1,4-naphthoquinone + Phytyl diphosphate <=> 2-Phytyl-1,4-naphthoquinone. Phytyl diphosphate + 2-Carboxy-1,4-naphthoquinone <=> 2-Phytyl-1,4-naphthoquinone + Diphosphate + CO2 (R12255, EC 2.5.1.130). Catalysed by 2-carboxy-1,4-naphthoquinone phytyltransferase: menA (PCC7821_02071).
Step 10: 2-Phytyl-1,4-naphthoquinone <=> Demethylphylloquinol. 2-Phytyl-1,4-naphthoquinone + NADPH + H+ <=> Demethylphylloquinol + NADP+ (R11061, EC 1.6.5.12). Catalysed by demethylphylloquinone reductase: ndbB (PCC7821_02333).
Step 11: Demethylphylloquinol <=> Phylloquinol. Demethylphylloquinol + S-Adenosyl-L-methionine <=> Phylloquinol + S-Adenosyl-L-homocysteine (R04994, EC 2.1.1.329). Catalysed by demethylphylloquinol methyltransferase: menG (PCC7821_01850).

## C5 isoprenoid biosynthesis, non-mevalonate pathway (module M00096, complete in this genome)
Step 1: D-Glyceraldehyde 3-phosphate + Pyruvate <=> 1-Deoxy-D-xylulose 5-phosphate. Pyruvate + D-Glyceraldehyde 3-phosphate <=> 1-Deoxy-D-xylulose 5-phosphate + CO2 (R05636, EC 2.2.1.7). Catalysed by 1-deoxy-D-xylulose-5-phosphate synthase: dxs (PCC7821_01600).
Step 2: 1-Deoxy-D-xylulose 5-phosphate <=> 2-C-Methyl-D-erythritol 4-phosphate. 2-C-Methyl-D-erythritol 4-phosphate + NADP+ <=> 1-Deoxy-D-xylulose 5-phosphate + NADPH + H+ (R05688, EC 1.1.1.267). Catalysed by 1-deoxy-D-xylulose-5-phosphate reductoisomerase: dxr (PCC7821_03648).
Step 3: 2-C-Methyl-D-erythritol 4-phosphate <=> 4-(Cytidine 5'-diphospho)-2-C-methyl-D-erythritol. 2-C-Methyl-D-erythritol 4-phosphate + CTP <=> 4-(Cytidine 5'-diphospho)-2-C-methyl-D-erythritol + Diphosphate (R05633, EC 2.7.7.60). Catalysed by 2-C-methyl-D-erythritol 4-phosphate cytidylyltransferase: ispD (PCC7821_03124).
Step 4: 4-(Cytidine 5'-diphospho)-2-C-methyl-D-erythritol <=> 2-Phospho-4-(cytidine 5'-diphospho)-2-C-methyl-D-erythritol. 4-(Cytidine 5'-diphospho)-2-C-methyl-D-erythritol + ATP <=> 2-Phospho-4-(cytidine 5'-diphospho)-2-C-methyl-D-erythritol + ADP (R05634, EC 2.7.1.148). Catalysed by 4-diphosphocytidyl-2-C-methyl-D-erythritol kinase: ispE (PCC7821_01745).
Step 5: 2-Phospho-4-(cytidine 5'-diphospho)-2-C-methyl-D-erythritol <=> 2-C-Methyl-D-erythritol 2,4-cyclodiphosphate. 2-Phospho-4-(cytidine 5'-diphospho)-2-C-methyl-D-erythritol <=> 2-C-Methyl-D-erythritol 2,4-cyclodiphosphate + CMP (R05637, EC 4.6.1.12). Catalysed by 2-C-methyl-D-erythritol 2,4-cyclodiphosphate synthase: ispF (PCC7821_03372).
Step 6: 2-C-Methyl-D-erythritol 2,4-cyclodiphosphate <=> 1-Hydroxy-2-methyl-2-butenyl 4-diphosphate. 2-C-Methyl-D-erythritol 2,4-cyclodiphosphate + 2 Reduced ferredoxin <=> 1-Hydroxy-2-methyl-2-butenyl 4-diphosphate + H2O + 2 Oxidized ferredoxin (R08689, EC 1.17.7.1). Catalysed by (E)-4-hydroxy-3-methylbut-2-enyl-diphosphate synthase: ispG (PCC7821_04872). Alternatively: 1-Hydroxy-2-methyl-2-butenyl 4-diphosphate + H2O + Oxidized flavodoxin <=> 2-C-Methyl-D-erythritol 2,4-cyclodiphosphate + Reduced flavodoxin (R10859, EC 1.17.7.3). Catalysed by (E)-4-hydroxy-3-methylbut-2-enyl-diphosphate synthase: ispG.
Step 7: 1-Hydroxy-2-methyl-2-butenyl 4-diphosphate <=> Isopentenyl diphosphate. 1-Hydroxy-2-methyl-2-butenyl 4-diphosphate + 2 Reduced ferredoxin + 2 H+ <=> Isopentenyl diphosphate + 2 Oxidized ferredoxin + H2O (R05884, EC 1.17.7.4). Catalysed by 4-hydroxy-3-methylbut-2-en-1-yl diphosphate reductase: ispH (PCC7821_02006).
Step 8: Isopentenyl diphosphate <=> Dimethylallyl diphosphate (R01123, EC 5.3.3.2). Catalysed by isopentenyl-diphosphate Delta-isomerase: fni (PCC7821_02697).

## Lysine biosynthesis, DAP aminotransferase pathway, aspartate => lysine (module M00527, complete in this genome)
Step 1: L-Aspartate <=> 4-Phospho-L-aspartate. ATP + L-Aspartate <=> ADP + 4-Phospho-L-aspartate (R00480, EC 2.7.2.4). Catalysed by aspartate kinase: lysC (PCC7821_00975).
Step 2: 4-Phospho-L-aspartate <=> L-Aspartate 4-semialdehyde. L-Aspartate 4-semialdehyde + Orthophosphate + NADP+ <=> 4-Phospho-L-aspartate + NADPH + H+ (R02291, EC 1.2.1.11). Catalysed by aspartate-semialdehyde dehydrogenase: asd (PCC7821_04325).
